D-Alanine metabolism in Bacillus sp. FJAT-44742
Subsystem of 2014005.0 (lanl/friendlyNets), a genome-scale metabolic model of Bacillus sp. FJAT-44742. It holds 3 reactions and 3 genes.
The model file names no subsystems; reactions are grouped by the subsystem or pathway that their identifiers have in BiGG, VMH, KEGG or MetaCyc, so a group may be only a fragment of its pathway.

1. alanine racemase, EC 5.1.1.1
   L-Alanine <-> D-Alanine  (cytosol)
   Genes: WP_100400715.1

2. D-Alanine:2-oxoglutarate aminotransferase, EC 2.6.1.21
   D-Alanine + 2-Oxoglutarate <-> D-Glutamate + Pyruvate  (cytosol)
   Genes: WP_100398381.1

3. D-AlanineD-Alanine ligase (ADP-forming), EC 6.3.2.4
   ATP + 2 D-Alanine -> ADP + Phosphate + H+ + Ala-Ala  (cytosol)
   Genes: WP_100400641.1

Genes: WP_100398381.1, WP_100400715.1, WP_100400641.1